Exchange and demand reactions in Loigolactobacillus backii
Subsystem of Lactobacillus backii strain VTT E-123217 (Tjmoutinho/Lactobacillus), a genome-scale metabolic model of Loigolactobacillus backii. It holds 75 reactions.

Boundary reactions, extracellular, both ways: H+; L-methionine R-oxide; Pb; Glycine; Salicin; Cd2+; GLUM; D-Fructose; H2O; Cu2+; D-Mannitol; NH3; Fe2+; Maltose; Glycerol; Phosphate; L-Methionine; Choline sulfate; Zn2+; Choline; Sucrose; Dulcose; D-Serine; L-Serine; Xylose; D-Methionine; L-Aspartate; N-Acetyl-D-glucosamine; Butyro-betaine; Ursin; XAN; Riboflavin; Sorbitol; D-Alanine; Mg; D-Mannose; L-Lysine; BET; fe3; Na+; Mn2+; Co2+; ARSENOBETAINE; L-Methionine S-oxide; Hg2+; D-Glucose; TRHL; L-Glutamate; HYXN; crotonobetaine; BIOT; O2; Uracil; K+; CELB; CO2; Sulfate; Thiamin; Heme; ocdca; L-Isoleucine; CoA; Ca2+; Nicotinamide ribonucleotide; Oxidized glutathione; L-Tyrosine; Lanosterol; L-Tryptophan; Cl-; L-Phenylalanine; Menaquinone 7; H2S2O3; Spermidine; Folate.
Boundary reactions, cytosol, both ways: Biomass.